FNEF8-bin_7_model_KBase_model (celawson87/reverseEcology): Fatty acid elongation
Organism: an organism or community that the file does not name
5 reactions and 1 gene.
The model file names no subsystems; reactions are grouped by the subsystem or pathway that their identifiers have in BiGG, VMH, KEGG or MetaCyc, so a group may be only a fragment of its pathway.

reaction | equation | compartment | EC | gene rule | PMID
rxn03245_c0: (S)-Hydroxydecanoyl-CoA hydro-lyase | (S)-Hydroxydecanoyl-CoA ⇌ H2O + (2E)-Decenoyl-CoA | cytosol_0 | 4.2.1.17, 4.2.1.74 | FNEF8-bin_7.genome.CDS.2613 | -
rxn02911_c0: (S)-3-Hydroxydodecanoyl-CoA hydro-lyase | (S)-3-Hydroxydodecanoyl-CoA ⇌ H2O + (2E)-Dodecenoyl-CoA | cytosol_0 | 4.2.1.17, 4.2.1.74 | FNEF8-bin_7.genome.CDS.2613 | -
rxn03240_c0: (S)-3-Hydroxyhexadecanoyl-CoA hydro-lyase | (S)-3-Hydroxyhexadecanoyl-CoA ⇌ H2O + (2E)-Hexadecenoyl-CoA | cytosol_0 | 4.2.1.17, 4.2.1.74 | FNEF8-bin_7.genome.CDS.2613 | -
rxn03247_c0: (S)-Hydroxyoctanoyl-CoA hydro-lyase | (S)-Hydroxyoctanoyl-CoA ⇌ H2O + (2E)-Octenoyl-CoA | cytosol_0 | 4.2.1.17, 4.2.1.74 | FNEF8-bin_7.genome.CDS.2613 | -
rxn03241_c0: (S)-3-Hydroxytetradecanoyl-CoA hydro-lyase | (S)-3-Hydroxytetradecanoyl-CoA ⇌ H2O + (2E)-Tetradecenoyl-CoA | cytosol_0 | 4.2.1.17, 4.2.1.74 | FNEF8-bin_7.genome.CDS.2613 | -